# Fatty acid metabolism - Methyloceanibacter caenitepidi
KEGG pathway mcg01212
Organism: Methyloceanibacter caenitepidi (Prokaryotes > Bacteria > Alphaproteobacteria > Methyloceanibacter)
Projected from a reference pathway through KEGG orthologs, so not all of it need apply to this organism.
Only part of this genome's gene assignments is listed here.
Class: Pathway map

Fatty acid biosynthesis, elongation (module M00083, complete in this genome):
1) Acetyl-[acyl-carrier protein] + Malonyl-[acyl-carrier protein] => Acetoacetyl-[acp]. Acetyl-[acyl-carrier protein] + Malonyl-[acyl-carrier protein] <=> Acetoacetyl-[acp] + CO2 + Acyl-carrier protein (R04355, EC 2.3.1.179, 2.3.1.41). Catalysed by 3-oxoacyl-[acyl-carrier-protein] synthase I: GL4_0697; 3-oxoacyl-[acyl-carrier-protein] synthase II: GL4_2163.
2) Acetoacetyl-[acp] => (3R)-3-Hydroxybutanoyl-[acyl-carrier protein]. Reaction R04533.
3) (3R)-3-Hydroxybutanoyl-[acyl-carrier protein] => But-2-enoyl-[acyl-carrier protein]. (3R)-3-Hydroxybutanoyl-[acyl-carrier protein] <=> But-2-enoyl-[acyl-carrier protein] + H2O (R04428, EC 4.2.1.59). Catalysed by 3-hydroxyacyl-[acyl-carrier protein] dehydratase / trans-2-decenoyl-[acyl-carrier protein] isomerase: GL4_0696; 3-hydroxyacyl-[acyl-carrier-protein] dehydratase: GL4_2100.
4) But-2-enoyl-[acyl-carrier protein] => Butyryl-[acp]. Reaction R04429 or R04430.
5) Butyryl-[acp] + Malonyl-[acyl-carrier protein] => 3-Oxohexanoyl-[acp]. Butyryl-[acp] + Malonyl-[acyl-carrier protein] <=> 3-Oxohexanoyl-[acp] + CO2 + Acyl-carrier protein (R04952, EC 2.3.1.179, 2.3.1.41). Catalysed by 3-oxoacyl-[acyl-carrier-protein] synthase I: GL4_0697; 3-oxoacyl-[acyl-carrier-protein] synthase II: GL4_2163.
6) 3-Oxohexanoyl-[acp] => (3R)-3-Hydroxyhexanoyl-[acyl-carrier protein]. Reaction R04953.
7) (3R)-3-Hydroxyhexanoyl-[acyl-carrier protein] => trans-Hex-2-enoyl-[acp]. (3R)-3-Hydroxyhexanoyl-[acyl-carrier protein] <=> trans-Hex-2-enoyl-[acp] + H2O (R04954, EC 4.2.1.59). Catalysed by 3-hydroxyacyl-[acyl-carrier protein] dehydratase / trans-2-decenoyl-[acyl-carrier protein] isomerase: GL4_0696; 3-hydroxyacyl-[acyl-carrier-protein] dehydratase: GL4_2100.
8) trans-Hex-2-enoyl-[acp] => Hexanoyl-[acp]. Reaction R04955 or R04956.
9) Hexanoyl-[acp] + Malonyl-[acyl-carrier protein] => 3-Oxooctanoyl-[acp]. Hexanoyl-[acp] + Malonyl-[acyl-carrier protein] <=> 3-Oxooctanoyl-[acp] + CO2 + Acyl-carrier protein (R04957, EC 2.3.1.179, 2.3.1.41). Catalysed by 3-oxoacyl-[acyl-carrier-protein] synthase I: GL4_0697; 3-oxoacyl-[acyl-carrier-protein] synthase II: GL4_2163.
10) 3-Oxooctanoyl-[acp] => (3R)-3-Hydroxyoctanoyl-[acyl-carrier protein]. Reaction R04536.
11) (3R)-3-Hydroxyoctanoyl-[acyl-carrier protein] => trans-Oct-2-enoyl-[acp]. (3R)-3-Hydroxyoctanoyl-[acyl-carrier protein] <=> trans-Oct-2-enoyl-[acp] + H2O (R04537, EC 4.2.1.59). Catalysed by 3-hydroxyacyl-[acyl-carrier protein] dehydratase / trans-2-decenoyl-[acyl-carrier protein] isomerase: GL4_0696; 3-hydroxyacyl-[acyl-carrier-protein] dehydratase: GL4_2100.
12) trans-Oct-2-enoyl-[acp] => Octanoyl-[acp]. Reaction R04958 or R04959.
13) Octanoyl-[acp] + Malonyl-[acyl-carrier protein] => 3-Oxodecanoyl-[acp]. Octanoyl-[acp] + Malonyl-[acyl-carrier protein] <=> 3-Oxodecanoyl-[acp] + CO2 + Acyl-carrier protein (R04960, EC 2.3.1.179, 2.3.1.41). Catalysed by 3-oxoacyl-[acyl-carrier-protein] synthase I: GL4_0697; 3-oxoacyl-[acyl-carrier-protein] synthase II: GL4_2163.
14) 3-Oxodecanoyl-[acp] => (3R)-3-Hydroxydecanoyl-[acyl-carrier protein]. Reaction R04534.
15) (3R)-3-Hydroxydecanoyl-[acyl-carrier protein] => trans-Dec-2-enoyl-[acp]. (3R)-3-Hydroxydecanoyl-[acyl-carrier protein] <=> trans-Dec-2-enoyl-[acp] + H2O (R04535, EC 4.2.1.59). Catalysed by 3-hydroxyacyl-[acyl-carrier protein] dehydratase / trans-2-decenoyl-[acyl-carrier protein] isomerase: GL4_0696; 3-hydroxyacyl-[acyl-carrier-protein] dehydratase: GL4_2100.
16) trans-Dec-2-enoyl-[acp] => Decanoyl-[acp]. Reaction R04961 or R04962.
17) Decanoyl-[acp] + Malonyl-[acyl-carrier protein] => 3-Oxododecanoyl-[acp]. Decanoyl-[acp] + Malonyl-[acyl-carrier protein] <=> 3-Oxododecanoyl-[acp] + CO2 + Acyl-carrier protein (R04963, EC 2.3.1.179, 2.3.1.41). Catalysed by 3-oxoacyl-[acyl-carrier-protein] synthase I: GL4_0697; 3-oxoacyl-[acyl-carrier-protein] synthase II: GL4_2163.
18) 3-Oxododecanoyl-[acp] => (3R)-3-Hydroxydodecanoyl-[acyl-carrier protein]. Reaction R04964.
19) (3R)-3-Hydroxydodecanoyl-[acyl-carrier protein] => trans-Dodec-2-enoyl-[acp]. (3R)-3-Hydroxydodecanoyl-[acyl-carrier protein] <=> trans-Dodec-2-enoyl-[acp] + H2O (R04965, EC 4.2.1.59). Catalysed by 3-hydroxyacyl-[acyl-carrier protein] dehydratase / trans-2-decenoyl-[acyl-carrier protein] isomerase: GL4_0696; 3-hydroxyacyl-[acyl-carrier-protein] dehydratase: GL4_2100.
20) trans-Dodec-2-enoyl-[acp] => Dodecanoyl-[acyl-carrier protein]. Reaction R04724 or R04725.
21) Dodecanoyl-[acyl-carrier protein] + Malonyl-[acyl-carrier protein] => 3-Oxotetradecanoyl-[acp]. Dodecanoyl-[acyl-carrier protein] + Malonyl-[acyl-carrier protein] <=> 3-Oxotetradecanoyl-[acp] + CO2 + Acyl-carrier protein (R04726, EC 2.3.1.179, 2.3.1.41). Catalysed by 3-oxoacyl-[acyl-carrier-protein] synthase I: GL4_0697; 3-oxoacyl-[acyl-carrier-protein] synthase II: GL4_2163.
22) 3-Oxotetradecanoyl-[acp] => (3R)-3-Hydroxytetradecanoyl-[acyl-carrier protein]. Reaction R04566.
23) (3R)-3-Hydroxytetradecanoyl-[acyl-carrier protein] => trans-Tetradec-2-enoyl-[acp]. (3R)-3-Hydroxytetradecanoyl-[acyl-carrier protein] <=> trans-Tetradec-2-enoyl-[acp] + H2O (R04568, EC 4.2.1.59). Catalysed by 3-hydroxyacyl-[acyl-carrier protein] dehydratase / trans-2-decenoyl-[acyl-carrier protein] isomerase: GL4_0696; 3-hydroxyacyl-[acyl-carrier-protein] dehydratase: GL4_2100.
24) trans-Tetradec-2-enoyl-[acp] => Tetradecanoyl-[acp]. Reaction R04966 or R04967.
25) Tetradecanoyl-[acp] + Malonyl-[acyl-carrier protein] => 3-Oxohexadecanoyl-[acp]. Tetradecanoyl-[acp] + Malonyl-[acyl-carrier protein] <=> 3-Oxohexadecanoyl-[acp] + CO2 + Acyl-carrier protein (R04968, EC 2.3.1.179, 2.3.1.41). Catalysed by 3-oxoacyl-[acyl-carrier-protein] synthase I: GL4_0697; 3-oxoacyl-[acyl-carrier-protein] synthase II: GL4_2163.
26) 3-Oxohexadecanoyl-[acp] => (3R)-3-Hydroxypalmitoyl-[acyl-carrier protein]. Reaction R04543.
27) (3R)-3-Hydroxypalmitoyl-[acyl-carrier protein] => trans-Hexadec-2-enoyl-[acp]. (3R)-3-Hydroxypalmitoyl-[acyl-carrier protein] <=> trans-Hexadec-2-enoyl-[acp] + H2O (R04544, EC 4.2.1.59). Catalysed by 3-hydroxyacyl-[acyl-carrier protein] dehydratase / trans-2-decenoyl-[acyl-carrier protein] isomerase: GL4_0696; 3-hydroxyacyl-[acyl-carrier-protein] dehydratase: GL4_2100.
28) trans-Hexadec-2-enoyl-[acp] => Hexadecanoyl-[acp]. Reaction R04969 or R04970.

Fatty acid biosynthesis, initiation (module M00082, complete in this genome):
1) Acetyl-CoA => Malonyl-CoA. ATP + Acetyl-CoA + HCO3- <=> ADP + Orthophosphate + Malonyl-CoA (R00742, EC 6.4.1.2). Catalysed by acetyl-CoA carboxylase, biotin carboxylase subunit: GL4_1735; acetyl-CoA carboxylase carboxyl transferase subunit alpha: GL4_3290; acetyl-CoA carboxylase carboxyl transferase subunit beta: GL4_0562; acetyl-CoA carboxylase biotin carboxyl carrier protein: GL4_1736.
2) Malonyl-CoA => Malonyl-[acyl-carrier protein]. Malonyl-CoA + Acyl-carrier protein <=> CoA + Malonyl-[acyl-carrier protein] (R01626, EC 2.3.1.39). Catalysed by [acyl-carrier-protein] S-malonyltransferase: GL4_2166.
3) From the substrate of step 1: Acetyl-CoA => Acetyl-[acyl-carrier protein]. Reaction R01624.
4) Acetyl-[acyl-carrier protein] + Malonyl-[acyl-carrier protein] => Acetoacetyl-[acp]. Reaction R04355 (GL4_0697, GL4_2163), as in step 1 of module M00083.
- Alternative to steps 3-4: Acetyl-CoA + Malonyl-[acyl-carrier protein] => Acetoacetyl-[acp]. Acetyl-CoA + Malonyl-[acyl-carrier protein] <=> Acetoacetyl-[acp] + CoA + CO2 (R10707, EC 2.3.1.180). Catalysed by 3-oxoacyl-[acyl-carrier-protein] synthase III: GL4_1981.

beta-Oxidation (module M00087, partly present):
1) Palmitoyl-CoA => trans-Hexadec-2-enoyl-CoA. Palmitoyl-CoA + FAD <=> trans-Hexadec-2-enoyl-CoA + FADH2 (R01279, EC 1.3.99.-). Catalysed by acyl-CoA dehydrogenase: GL4_1717.
2) trans-Hexadec-2-enoyl-CoA <=> (S)-3-Hydroxyhexadecanoyl-CoA. (S)-3-Hydroxyhexadecanoyl-CoA <=> trans-Hexadec-2-enoyl-CoA + H2O (R04738, EC 4.2.1.17). Catalysed by enoyl-CoA hydratase: GL4_0685; 3-hydroxyacyl-CoA dehydrogenase / enoyl-CoA hydratase / 3-hydroxybutyryl-CoA epimerase: GL4_1718.
3) (S)-3-Hydroxyhexadecanoyl-CoA <=> 3-Oxopalmitoyl-CoA. (S)-3-Hydroxyhexadecanoyl-CoA + NAD+ <=> 3-Oxopalmitoyl-CoA + NADH + H+ (R04737, EC 1.1.1.35). Catalysed by 3-hydroxyacyl-CoA dehydrogenase / enoyl-CoA hydratase / 3-hydroxybutyryl-CoA epimerase: GL4_1718.
4) 3-Oxopalmitoyl-CoA <=> Tetradecanoyl-CoA + Acetyl-CoA. Reaction R03991.
5) Tetradecanoyl-CoA => trans-Tetradec-2-enoyl-CoA. Tetradecanoyl-CoA + FAD <=> trans-Tetradec-2-enoyl-CoA + FADH2 (R03990, EC 1.3.99.-). Catalysed by acyl-CoA dehydrogenase: GL4_1717.
6) trans-Tetradec-2-enoyl-CoA <=> (S)-3-Hydroxytetradecanoyl-CoA. (S)-3-Hydroxytetradecanoyl-CoA <=> trans-Tetradec-2-enoyl-CoA + H2O (R04740, EC 4.2.1.17). Catalysed by enoyl-CoA hydratase: GL4_0685; 3-hydroxyacyl-CoA dehydrogenase / enoyl-CoA hydratase / 3-hydroxybutyryl-CoA epimerase: GL4_1718.
7) (S)-3-Hydroxytetradecanoyl-CoA <=> 3-Oxotetradecanoyl-CoA. (S)-3-Hydroxytetradecanoyl-CoA + NAD+ <=> 3-Oxotetradecanoyl-CoA + NADH (R04739, EC 1.1.1.35). Catalysed by 3-hydroxyacyl-CoA dehydrogenase / enoyl-CoA hydratase / 3-hydroxybutyryl-CoA epimerase: GL4_1718.
8) 3-Oxotetradecanoyl-CoA <=> Lauroyl-CoA + Acetyl-CoA. Reaction R03858.
9) Lauroyl-CoA => 2-trans-Dodecenoyl-CoA. Lauroyl-CoA + FAD <=> 2-trans-Dodecenoyl-CoA + FADH2 (R03857, EC 1.3.99.-). Catalysed by acyl-CoA dehydrogenase: GL4_1717.
10) 2-trans-Dodecenoyl-CoA <=> (S)-3-Hydroxydodecanoyl-CoA. (S)-3-Hydroxydodecanoyl-CoA <=> 2-trans-Dodecenoyl-CoA + H2O (R04170, EC 4.2.1.17). Catalysed by enoyl-CoA hydratase: GL4_0685; 3-hydroxyacyl-CoA dehydrogenase / enoyl-CoA hydratase / 3-hydroxybutyryl-CoA epimerase: GL4_1718.
11) (S)-3-Hydroxydodecanoyl-CoA <=> 3-Oxododecanoyl-CoA. (S)-3-Hydroxydodecanoyl-CoA + NAD+ <=> 3-Oxododecanoyl-CoA + NADH + H+ (R04741, EC 1.1.1.35). Catalysed by 3-hydroxyacyl-CoA dehydrogenase / enoyl-CoA hydratase / 3-hydroxybutyryl-CoA epimerase: GL4_1718.
12) 3-Oxododecanoyl-CoA <=> Decanoyl-CoA + Acetyl-CoA. Reaction R04742.
13) Decanoyl-CoA => trans-Dec-2-enoyl-CoA. Decanoyl-CoA + FAD <=> trans-Dec-2-enoyl-CoA + FADH2 (R04754, EC 1.3.99.-). Catalysed by acyl-CoA dehydrogenase: GL4_1717.
14) trans-Dec-2-enoyl-CoA <=> (S)-Hydroxydecanoyl-CoA. (S)-Hydroxydecanoyl-CoA <=> trans-Dec-2-enoyl-CoA + H2O (R04744, EC 4.2.1.17). Catalysed by enoyl-CoA hydratase: GL4_0685; 3-hydroxyacyl-CoA dehydrogenase / enoyl-CoA hydratase / 3-hydroxybutyryl-CoA epimerase: GL4_1718.
15) (S)-Hydroxydecanoyl-CoA <=> 3-Oxodecanoyl-CoA. Reaction R04743.
16) 3-Oxodecanoyl-CoA <=> Octanoyl-CoA + Acetyl-CoA. Reaction R03778.
17) Octanoyl-CoA => trans-Oct-2-enoyl-CoA. Octanoyl-CoA + FAD <=> trans-Oct-2-enoyl-CoA + FADH2 (R03777, EC 1.3.99.-). Catalysed by acyl-CoA dehydrogenase: GL4_1717.
18) trans-Oct-2-enoyl-CoA <=> (S)-3-Hydroxyoctanoyl-CoA. (S)-3-Hydroxyoctanoyl-CoA <=> trans-Oct-2-enoyl-CoA + H2O (R04746, EC 4.2.1.17). Catalysed by enoyl-CoA hydratase: GL4_0685; 3-hydroxyacyl-CoA dehydrogenase / enoyl-CoA hydratase / 3-hydroxybutyryl-CoA epimerase: GL4_1718.
19) (S)-3-Hydroxyoctanoyl-CoA <=> 3-Oxooctanoyl-CoA. (S)-3-Hydroxyoctanoyl-CoA + NAD+ <=> 3-Oxooctanoyl-CoA + NADH + H+ (R04745, EC 1.1.1.35). Catalysed by 3-hydroxyacyl-CoA dehydrogenase / enoyl-CoA hydratase / 3-hydroxybutyryl-CoA epimerase: GL4_1718.
20) 3-Oxooctanoyl-CoA <=> Hexanoyl-CoA + Acetyl-CoA. Reaction R04747.
21) Hexanoyl-CoA => trans-Hex-2-enoyl-CoA. Hexanoyl-CoA + FAD <=> trans-Hex-2-enoyl-CoA + FADH2 (R04751, EC 1.3.99.-). Catalysed by acyl-CoA dehydrogenase: GL4_1717.
22) trans-Hex-2-enoyl-CoA <=> (S)-Hydroxyhexanoyl-CoA. (S)-Hydroxyhexanoyl-CoA <=> trans-Hex-2-enoyl-CoA + H2O (R04749, EC 4.2.1.17). Catalysed by enoyl-CoA hydratase: GL4_0685; 3-hydroxyacyl-CoA dehydrogenase / enoyl-CoA hydratase / 3-hydroxybutyryl-CoA epimerase: GL4_1718.
23) (S)-Hydroxyhexanoyl-CoA <=> 3-Oxohexanoyl-CoA. (S)-Hydroxyhexanoyl-CoA + NAD+ <=> 3-Oxohexanoyl-CoA + NADH + H+ (R04748, EC 1.1.1.35). Catalysed by 3-hydroxyacyl-CoA dehydrogenase / enoyl-CoA hydratase / 3-hydroxybutyryl-CoA epimerase: GL4_1718.
24) 3-Oxohexanoyl-CoA <=> Butanoyl-CoA + Acetyl-CoA. Reaction R01177.
25) Butanoyl-CoA <=> Crotonoyl-CoA. Butanoyl-CoA + FAD <=> FADH2 + Crotonoyl-CoA (R01175, EC 1.3.99.-). Catalysed by acyl-CoA dehydrogenase: GL4_1717.
26) Crotonoyl-CoA <=> (S)-3-Hydroxybutanoyl-CoA. (S)-3-Hydroxybutanoyl-CoA <=> Crotonoyl-CoA + H2O (R03026, EC 4.2.1.17). Catalysed by enoyl-CoA hydratase: GL4_0685; 3-hydroxyacyl-CoA dehydrogenase / enoyl-CoA hydratase / 3-hydroxybutyryl-CoA epimerase: GL4_1718.
27) (S)-3-Hydroxybutanoyl-CoA <=> Acetoacetyl-CoA. (S)-3-Hydroxybutanoyl-CoA + NAD+ <=> Acetoacetyl-CoA + NADH + H+ (R01975, EC 1.1.1.35). Catalysed by 3-hydroxyacyl-CoA dehydrogenase / enoyl-CoA hydratase / 3-hydroxybutyryl-CoA epimerase: GL4_1718.
28) Acetoacetyl-CoA <=> Acetyl-CoA. Reaction R00238.

Further reactions:
- Hexadecanoic acid => Palmitoyl-CoA. ATP + Hexadecanoic acid + CoA <=> AMP + Palmitoyl-CoA + Diphosphate (R01280, EC 6.2.1.3). Catalysed by long-chain-fatty-acid---CoA ligase: GL4_1721.
- Hexadecanoyl-[acp] => 3-Oxostearoyl-[acp]. Hexadecanoyl-[acp] + Malonyl-[acyl-carrier protein] <=> 3-Oxostearoyl-[acp] + Acyl-carrier protein + CO2 (R07762, EC 2.3.1.179, 2.3.1.41). Catalysed by 3-oxoacyl-[acyl-carrier-protein] synthase I: GL4_0697; 3-oxoacyl-[acyl-carrier-protein] synthase II: GL4_2163.
- (3R)-3-Hydroxyoctadecanoyl-[acyl-carrier protein] => (2E)-Octadecenoyl-[acp]. (3R)-3-Hydroxyoctadecanoyl-[acyl-carrier protein] <=> (2E)-Octadecenoyl-[acp] + H2O (R07764, EC 2.3.1.-, 4.2.1.-). Catalysed by 3-hydroxyacyl-[acyl-carrier-protein] dehydratase: GL4_2100.
- Links Stearoyl-CoA and Oleoyl-CoA. Stearoyl-CoA + 2 Ferrocytochrome b5 + Oxygen + 2 H+ <=> Oleoyl-CoA + 2 Ferricytochrome b5 + 2 H2O (R02222, EC 1.14.19.1). Catalysed by stearoyl-CoA desaturase (Delta-9 desaturase): GL4_1780.

Modules complete in this genome:
- beta-Oxidation, acyl-CoA synthesis (M00086)
- Fatty acid biosynthesis, initiation (M00082)
- Fatty acid biosynthesis, elongation (M00083)

Related pathways:
- Citrate cycle (TCA cycle)
